Nucleotide metabolism - Thalassospira lucentensis
KEGG pathway tlu01232
Organism: Thalassospira lucentensis (Prokaryotes > Bacteria > Alphaproteobacteria > Thalassospira)
The steps and any description are KEGG's general ones. This genome's genes are matched to them by orthology.
Class: Pathway map

Deoxyribonucleotide biosynthesis, ADP/GDP/CDP/UDP => dATP/dGTP/dCTP/dUTP (module M00053, complete in this genome)
(1) ADP => dADP. dADP + Thioredoxin disulfide + H2O <=> Thioredoxin + ADP (R02017, EC 1.17.4.1). Catalysed by ribonucleoside-diphosphate reductase alpha chain: R1T41_12780, R1T41_16110, R1T41_21365; ribonucleoside-diphosphate reductase beta chain: R1T41_12775, R1T41_21360.
(2) dADP <=> dATP. ATP + dADP <=> ADP + dATP (R01137, EC 2.7.4.6). Catalysed by nucleoside-diphosphate kinase: ndk (R1T41_15025).
(3) New starting compound: GDP => dGDP. dGDP + Thioredoxin disulfide + H2O <=> GDP + Thioredoxin (R02019, EC 1.17.4.1). Catalysed by ribonucleoside-diphosphate reductase alpha chain: R1T41_12780, R1T41_16110, R1T41_21365; ribonucleoside-diphosphate reductase beta chain: R1T41_12775, R1T41_21360.
(4) dGDP <=> dGTP. ATP + dGDP <=> ADP + dGTP (R01857, EC 2.7.4.6). Catalysed by nucleoside-diphosphate kinase: ndk.
(5) New starting compound: CDP => dCDP. dCDP + Thioredoxin disulfide + H2O <=> Thioredoxin + CDP (R02024, EC 1.17.4.1). Catalysed by ribonucleoside-diphosphate reductase alpha chain: R1T41_12780, R1T41_16110, R1T41_21365; ribonucleoside-diphosphate reductase beta chain: R1T41_12775, R1T41_21360.
(6) dCDP <=> dCTP. ATP + dCDP <=> ADP + dCTP (R02326, EC 2.7.4.6). Catalysed by nucleoside-diphosphate kinase: ndk.
(7) New starting compound: UDP <=> dUDP. dUDP + Thioredoxin disulfide + H2O <=> Thioredoxin + UDP (R02018, EC 1.17.4.1). Catalysed by ribonucleoside-diphosphate reductase alpha chain: R1T41_12780, R1T41_16110, R1T41_21365; ribonucleoside-diphosphate reductase beta chain: R1T41_12775, R1T41_21360.
(8) dUDP <=> dUTP. ATP + dUDP <=> ADP + dUTP (R02331, EC 2.7.4.6). Catalysed by nucleoside-diphosphate kinase: ndk.

Pyrimidine deoxyribonucleotide biosynthesis, UDP => dTTP (module M00938, complete in this genome)
(1) UDP <=> dUDP. Reaction R02018 (R1T41_12780, R1T41_16110, R1T41_21365, R1T41_12775, R1T41_21360), as in step 7 of module M00053.
(2) dUDP <=> dUTP. Reaction R02331 (ndk), as in step 8 of module M00053.
(3) dUTP => dUMP. dUTP + H2O <=> dUMP + Diphosphate (R02100, EC 3.6.1.23). Catalysed by dUTP diphosphatase: dut (R1T41_07930).
(4) dUMP => dTMP. dUMP + 5,10-Methylenetetrahydrofolate <=> Dihydrofolate + dTMP (R02101, EC 2.1.1.45). Catalysed by thymidylate synthase: R1T41_13855.
(5) dTMP => dTDP. ATP + dTMP <=> ADP + dTDP (R02094, EC 2.7.4.9). Catalysed by dTMP kinase: tmk (R1T41_18345).
(6) dTDP <=> dTTP. ATP + dTDP <=> ADP + dTTP (R02093, EC 2.7.4.6). Catalysed by nucleoside-diphosphate kinase: ndk.

Guanine ribonucleotide biosynthesis, IMP => GDP,GTP (module M00050, complete in this genome)
(1) IMP => Xanthosine 5'-phosphate. IMP + NAD+ + H2O <=> Xanthosine 5'-phosphate + NADH + H+ (R01130, EC 1.1.1.205). Catalysed by IMP dehydrogenase: guaB (R1T41_14090).
(2) Xanthosine 5'-phosphate => GMP. ATP + Xanthosine 5'-phosphate + Ammonia <=> AMP + Diphosphate + GMP (R01230, EC 6.3.5.2). Catalysed by GMP synthase (glutamine-hydrolysing): R1T41_04020, guaA (R1T41_14105). Alternatively: ATP + Xanthosine 5'-phosphate + L-Glutamine + H2O <=> AMP + Diphosphate + GMP + L-Glutamate (R01231, EC 6.3.5.2). Catalysed by GMP synthase (glutamine-hydrolysing): R1T41_04020, guaA.
(3) GMP <=> GDP. ATP + GMP <=> ADP + GDP (R00332, EC 2.7.4.8). Catalysed by guanylate kinase: gmk (R1T41_21215).
(4) GDP <=> GTP. ATP + GDP <=> ADP + GTP (R00330, EC 2.7.4.6). Catalysed by nucleoside-diphosphate kinase: ndk.

Pyrimidine ribonucleotide biosynthesis, UMP => UDP/UTP,CDP/CTP (module M00052, complete in this genome)
(1) UMP <=> UDP. ATP + UMP <=> ADP + UDP (R00158, EC 2.7.4.22). Catalysed by uridylate kinase: pyrH (R1T41_19040).
(2) UDP <=> UTP. ATP + UDP <=> ADP + UTP (R00156, EC 2.7.4.6). Catalysed by nucleoside-diphosphate kinase: ndk.
(3) UTP => CTP. ATP + UTP + Ammonia <=> ADP + Orthophosphate + CTP (R00571, EC 6.3.4.2). Catalysed by CTP synthase: R1T41_18900. Alternatively: ATP + UTP + L-Glutamine + H2O <=> ADP + Orthophosphate + CTP + L-Glutamate (R00573, EC 6.3.4.2). Catalysed by CTP synthase: R1T41_18900.
(4) CTP <=> CDP. ATP + CDP <=> ADP + CTP (R00570, EC 2.7.4.6). Catalysed by nucleoside-diphosphate kinase: ndk.

Adenine ribonucleotide degradation, AMP => Urate (module M00958, complete in this genome)
(1) AMP => IMP. Reaction R00181. No gene is listed for this step.
(2) IMP => Inosine. IMP + H2O <=> Inosine + Orthophosphate (R01126, EC 3.1.3.5). Catalysed by 5'/3'-nucleotidase: surE (R1T41_18040); 5'-nucleotidase / UDP-sugar diphosphatase: R1T41_17605.
(3) From the substrate of step 1: AMP => Adenosine. AMP + H2O <=> Adenosine + Orthophosphate (R00183, EC 3.1.3.5). Catalysed by 5'/3'-nucleotidase: surE; 5'-nucleotidase / UDP-sugar diphosphatase: R1T41_17605.
(4) Adenosine => Inosine. Adenosine + H2O <=> Inosine + Ammonia (R01560, EC 3.5.4.4). Catalysed by adenosine deaminase: R1T41_20575; purine-nucleoside/S-methyl-5'-thioadenosine phosphorylase / adenosine deaminase: pgeF (R1T41_04050).
(5) Inosine <=> Hypoxanthine. Inosine + Orthophosphate <=> Hypoxanthine + alpha-D-Ribose 1-phosphate (R01863, EC 2.4.2.1). Catalysed by purine-nucleoside phosphorylase: R1T41_17640; purine-nucleoside/S-methyl-5'-thioadenosine phosphorylase / adenosine deaminase: pgeF.
(6) Hypoxanthine => Xanthine. Hypoxanthine + NAD+ + H2O <=> Xanthine + NADH + H+ (R01768, EC 1.17.1.4). Catalysed by xanthine dehydrogenase small subunit: xdhA (R1T41_05915); xanthine dehydrogenase large subunit: xdhB (R1T41_05910).
(7) Xanthine => Urate. Xanthine + NAD+ + H2O <=> Urate + NADH + H+ (R02103, EC 1.17.1.4). Catalysed by xanthine dehydrogenase small subunit: xdhA; xanthine dehydrogenase large subunit: xdhB.

Adenine ribonucleotide biosynthesis, IMP => ADP,ATP (module M00049, complete in this genome)
(1) IMP => N6-(1,2-Dicarboxyethyl)-AMP. GTP + IMP + L-Aspartate <=> GDP + Orthophosphate + N6-(1,2-Dicarboxyethyl)-AMP (R01135, EC 6.3.4.4). Catalysed by adenylosuccinate synthase: R1T41_17080.
(2) N6-(1,2-Dicarboxyethyl)-AMP => AMP. N6-(1,2-Dicarboxyethyl)-AMP <=> Fumarate + AMP (R01083, EC 4.3.2.2). Catalysed by adenylosuccinate lyase: purB (R1T41_02555).
(3) AMP <=> ADP. ATP + AMP <=> 2 ADP (R00127, EC 2.7.4.3). Catalysed by adenylate kinase: R1T41_14690.
(4) ADP <=> ATP. ATP + NDP <=> ADP + Nucleoside triphosphate (R00331, EC 2.7.4.6). Catalysed by nucleoside-diphosphate kinase: ndk.

Guanine ribonucleotide degradation, GMP => Urate (module M00959, complete in this genome)
(1) GMP => Guanosine. GMP + H2O <=> Guanosine + Orthophosphate (R01227, EC 3.1.3.5). Catalysed by 5'/3'-nucleotidase: surE; 5'-nucleotidase / UDP-sugar diphosphatase: R1T41_17605.
(2) Guanosine <=> Guanine. Guanosine + Orthophosphate <=> Guanine + alpha-D-Ribose 1-phosphate (R02147, EC 2.4.2.1). Catalysed by purine-nucleoside phosphorylase: R1T41_17640; purine-nucleoside/S-methyl-5'-thioadenosine phosphorylase / adenosine deaminase: pgeF.
(3) Guanine => Xanthine. Guanine + H2O <=> Xanthine + Ammonia (R01676, EC 3.5.4.3). Catalysed by guanine deaminase: R1T41_05900.
(4) Xanthine => Urate. Reaction R02103 (xdhA, xdhB), as in step 7 of module M00958.

Further reactions
AMP => Adenine. AMP + H2O <=> Adenine + D-Ribose 5-phosphate (R00182, EC 3.2.2.4). Catalysed by AMP nucleosidase: R1T41_11575.
Adenine <=> AMP. AMP + Diphosphate <=> Adenine + 5-Phospho-alpha-D-ribose 1-diphosphate (R00190, EC 2.4.2.7). Catalysed by adenine phosphoribosyltransferase: R1T41_16620.
Adenine => Hypoxanthine. Adenine + H2O <=> Hypoxanthine + Ammonia (R01244, EC 3.5.4.2). Catalysed by adenine deaminase: ade (R1T41_07895), R1T41_10830.
Hypoxanthine => IMP. IMP + Diphosphate <=> Hypoxanthine + 5-Phospho-alpha-D-ribose 1-diphosphate (R01132, EC 2.4.2.8). Catalysed by hypoxanthine phosphoribosyltransferase: hpt (R1T41_20010).
dGTP => Deoxyguanosine. dGTP + H2O <=> Deoxyguanosine + Triphosphate (R01856, EC 3.1.5.1). Catalysed by dGTPase: R1T41_11430, R1T41_11955.
dGMP => Deoxyguanosine. dGMP + H2O <=> Deoxyguanosine + Orthophosphate (R01968, EC 3.1.3.5, 3.1.3.89). Catalysed by 5'/3'-nucleotidase: surE; 5'-nucleotidase: R1T41_00110; 5'-nucleotidase / UDP-sugar diphosphatase: R1T41_17605.
Deoxyguanosine <=> Guanine. Deoxyguanosine + Orthophosphate <=> Guanine + 2-Deoxy-D-ribose 1-phosphate (R01969, EC 2.4.2.1). Catalysed by purine-nucleoside phosphorylase: R1T41_17640.
Guanine => GMP. GMP + Diphosphate <=> Guanine + 5-Phospho-alpha-D-ribose 1-diphosphate (R01229, EC 2.4.2.22, 2.4.2.8). Catalysed by hypoxanthine phosphoribosyltransferase: hpt; xanthine phosphoribosyltransferase: gpt (R1T41_09210).
dGMP <=> dGDP. ATP + dGMP <=> ADP + dGDP (R02090, EC 2.7.4.8). Catalysed by guanylate kinase: gmk.
Cytosine => Uracil. Cytosine + H2O <=> Uracil + Ammonia (R00974, EC 3.5.4.1). Catalysed by cytosine/creatinine deaminase: R1T41_10320, R1T41_10895.
Uracil => UMP. UMP + Diphosphate <=> Uracil + 5-Phospho-alpha-D-ribose 1-diphosphate (R00966, EC 2.4.2.9). Catalysed by uracil phosphoribosyltransferase: upp (R1T41_20270).
UMP => Uridine. UMP + H2O <=> Uridine + Orthophosphate (R00963, EC 3.1.3.5). Catalysed by 5'/3'-nucleotidase: surE; 5'-nucleotidase / UDP-sugar diphosphatase: R1T41_17605.
CMP => Cytidine. CMP + H2O <=> Cytidine + Orthophosphate (R00511, EC 3.1.3.5). Catalysed by 5'/3'-nucleotidase: surE; 5'-nucleotidase / UDP-sugar diphosphatase: R1T41_17605.
CMP <=> CDP. ATP + CMP <=> ADP + CDP (R00512, EC 2.7.4.25). Catalysed by CMP/dCMP kinase: cmk (R1T41_08510).
Cytidine => Uridine. Cytidine + H2O <=> Uridine + Ammonia (R01878, EC 3.5.4.5). Catalysed by cytidine deaminase: cdd (R1T41_17635).
dCMP => dUMP. dCMP + H2O <=> dUMP + Ammonia (R01663, EC 3.5.4.12). Catalysed by dCMP deaminase: R1T41_16295.
dUMP => dUDP. ATP + dUMP <=> ADP + dUDP (R02098, EC 2.7.4.9). Catalysed by dTMP kinase: tmk.
dUMP => Deoxyuridine. dUMP + H2O <=> Deoxyuridine + Orthophosphate (R02102, EC 3.1.3.5, 3.1.3.89). Catalysed by 5'/3'-nucleotidase: surE; 5'-nucleotidase: R1T41_00110; 5'-nucleotidase / UDP-sugar diphosphatase: R1T41_17605.
Deoxyuridine => dUMP. ATP + Deoxyuridine <=> ADP + dUMP (R02099, EC 2.7.1.21). Catalysed by thymidine kinase: R1T41_17495.
dCMP => Deoxycytidine. dCMP + H2O <=> Deoxycytidine + Orthophosphate (R01664, EC 3.1.3.5, 3.1.3.89). Catalysed by 5'/3'-nucleotidase: surE; 5'-nucleotidase: R1T41_00110; 5'-nucleotidase / UDP-sugar diphosphatase: R1T41_17605.
dCMP <=> dCDP. ATP + dCMP <=> ADP + dCDP (R01665, EC 2.7.4.25). Catalysed by CMP/dCMP kinase: cmk.
Deoxycytidine => Deoxyuridine. Deoxycytidine + H2O <=> Deoxyuridine + Ammonia (R02485, EC 3.5.4.5). Catalysed by cytidine deaminase: cdd.
dCTP => dUTP. dCTP + H2O <=> dUTP + Ammonia (R02325, EC 3.5.4.13). Catalysed by dCTP deaminase: dcd (R1T41_02785).
dTMP => Thymidine. dTMP + H2O <=> Thymidine + Orthophosphate (R01569, EC 3.1.3.5, 3.1.3.89). Catalysed by 5'/3'-nucleotidase: surE; 5'-nucleotidase: R1T41_00110; 5'-nucleotidase / UDP-sugar diphosphatase: R1T41_17605.
Thymidine => dTMP. ATP + Thymidine <=> ADP + dTMP (R01567, EC 2.7.1.21). Catalysed by thymidine kinase: R1T41_17495.
Thymidine <=> Thymine. Thymidine + Orthophosphate <=> Thymine + 2-Deoxy-D-ribose 1-phosphate (R01570, EC 2.4.2.4). Catalysed by thymidine phosphorylase: deoA (R1T41_17645).
dTTP => dTMP. dTTP + H2O <=> dTMP + Diphosphate (R11323, EC 3.6.1.9, 3.6.1.-). Catalysed by nucleoside triphosphate diphosphatase: mazG (R1T41_18395); nucleoside triphosphate pyrophosphatase: R1T41_02745, R1T41_07680.
Adenosine <=> Adenine. Adenosine + Orthophosphate <=> Adenine + alpha-D-Ribose 1-phosphate (R01561, EC 2.4.2.1). Catalysed by purine-nucleoside phosphorylase: R1T41_17640; purine-nucleoside/S-methyl-5'-thioadenosine phosphorylase / adenosine deaminase: pgeF.
Xanthine => Xanthosine 5'-phosphate. Xanthosine 5'-phosphate + Diphosphate <=> Xanthine + 5-Phospho-alpha-D-ribose 1-diphosphate (R02142, EC 2.4.2.22, 2.4.2.8). Catalysed by hypoxanthine phosphoribosyltransferase: hpt; xanthine phosphoribosyltransferase: gpt.
Xanthosine 5'-phosphate => Xanthosine. Xanthosine 5'-phosphate + H2O <=> Xanthosine + Orthophosphate (R02719, EC 3.1.3.5). Catalysed by 5'/3'-nucleotidase: surE; 5'-nucleotidase / UDP-sugar diphosphatase: R1T41_17605.
Xanthosine <=> Xanthine. Xanthosine + Orthophosphate <=> Xanthine + alpha-D-Ribose 1-phosphate (R02297, EC 2.4.2.1). Catalysed by purine-nucleoside phosphorylase: R1T41_17640.
ATP => AMP. ATP + H2O <=> AMP + Diphosphate (R00087, EC 3.6.1.9). Catalysed by nucleoside triphosphate diphosphatase: mazG.
GTP => GMP. GTP + H2O <=> GMP + Diphosphate (R00426, EC 3.6.1.9). Catalysed by nucleoside triphosphate diphosphatase: mazG.
UTP => UMP. UTP + H2O <=> UMP + Diphosphate (R00662, EC 3.6.1.9, 3.6.1.-). Catalysed by nucleoside triphosphate diphosphatase: mazG; nucleoside triphosphate pyrophosphatase: R1T41_02745, R1T41_07680.
CTP => CMP. CTP + H2O <=> CMP + Diphosphate (R00515, EC 3.6.1.9, 3.6.1.-). Catalysed by nucleoside triphosphate diphosphatase: mazG; nucleoside triphosphate pyrophosphatase: R1T41_02745, R1T41_07680.
XTP => Xanthosine 5'-phosphate. XTP + H2O <=> Xanthosine 5'-phosphate + Diphosphate (R02720, EC 3.6.1.66). Catalysed by XTP/dITP diphosphohydrolase: rdgB (R1T41_07355).
dIDP <=> dITP. ATP + dIDP <=> ADP + dITP (R03530, EC 2.7.4.6). Catalysed by nucleoside-diphosphate kinase: ndk.
dITP => 2'-Deoxyinosine 5'-phosphate. dITP + H2O <=> 2'-Deoxyinosine 5'-phosphate + Diphosphate (R03531, EC 3.6.1.66). Catalysed by XTP/dITP diphosphohydrolase: rdgB.
2'-Deoxyinosine 5'-phosphate => Deoxyinosine. 2'-Deoxyinosine 5'-phosphate + H2O <=> Deoxyinosine + Orthophosphate (R12958, EC 3.1.3.5, 3.1.3.89). Catalysed by 5'/3'-nucleotidase: surE; 5'-nucleotidase: R1T41_00110; 5'-nucleotidase / UDP-sugar diphosphatase: R1T41_17605.
Deoxyinosine <=> Hypoxanthine. Deoxyinosine + Orthophosphate <=> Hypoxanthine + 2-Deoxy-D-ribose 1-phosphate (R02748, EC 2.4.2.1). Catalysed by purine-nucleoside phosphorylase: R1T41_17640.
IDP <=> ITP. ATP + IDP <=> ADP + ITP (R00722, EC 2.7.4.6). Catalysed by nucleoside-diphosphate kinase: ndk.
dAMP <=> dADP. ATP + dAMP <=> ADP + dADP (R01547, EC 2.7.4.3). Catalysed by adenylate kinase: R1T41_14690.
dAMP => Deoxyadenosine. dAMP + H2O <=> Deoxyadenosine + Orthophosphate (R02088, EC 3.1.3.5, 3.1.3.89). Catalysed by 5'/3'-nucleotidase: surE; 5'-nucleotidase: R1T41_00110; 5'-nucleotidase / UDP-sugar diphosphatase: R1T41_17605.
Deoxyadenosine => Deoxyinosine. Deoxyadenosine + H2O <=> Deoxyinosine + Ammonia (R02556, EC 3.5.4.4). Catalysed by adenosine deaminase: R1T41_20575.
Deoxyadenosine <=> Adenine. Deoxyadenosine + Orthophosphate <=> Adenine + 2-Deoxy-D-ribose 1-phosphate (R02557, EC 2.4.2.1). Catalysed by purine-nucleoside phosphorylase: R1T41_17640.

Modules complete in this genome
Adenine ribonucleotide biosynthesis, IMP => ADP,ATP (M00049)
Guanine ribonucleotide biosynthesis, IMP => GDP,GTP (M00050)
Pyrimidine ribonucleotide biosynthesis, UMP => UDP/UTP,CDP/CTP (M00052)
Deoxyribonucleotide biosynthesis, ADP/GDP/CDP/UDP => dATP/dGTP/dCTP/dUTP (M00053)
Pyrimidine deoxyribonucleotide biosynthesis, UDP => dTTP (M00938)
Guanine ribonucleotide degradation, GMP => Urate (M00959)
Adenine ribonucleotide degradation, AMP => Urate (M00958)
